Fatty acid metabolism - Undibacterium sp. YM2
KEGG pathway uny01212
Organism: Undibacterium sp. YM2 (Prokaryotes > Bacteria > Betaproteobacteria > Undibacterium)
Genes are placed on KEGG's reference pathway by orthology. The organism may not use every step.
Only part of this genome's gene assignments is listed here.
Class: Pathway map

Fatty acid biosynthesis, elongation (module M00083, complete in this genome)
Step 1: Acetyl-[acyl-carrier protein] + Malonyl-[acyl-carrier protein] => Acetoacetyl-[acp]. Acetyl-[acyl-carrier protein] + Malonyl-[acyl-carrier protein] <=> Acetoacetyl-[acp] + CO2 + Acyl-carrier protein (R04355, EC 2.3.1.179). Catalysed by 3-oxoacyl-[acyl-carrier-protein] synthase II: fabF (UNDYM_2508), fabF (UNDYM_3400).
Step 2: Acetoacetyl-[acp] => (3R)-3-Hydroxybutanoyl-[acyl-carrier protein]. Reaction R04533.
Step 3: (3R)-3-Hydroxybutanoyl-[acyl-carrier protein] => But-2-enoyl-[acyl-carrier protein]. (3R)-3-Hydroxybutanoyl-[acyl-carrier protein] <=> But-2-enoyl-[acyl-carrier protein] + H2O (R04428, EC 4.2.1.59). Catalysed by 3-hydroxyacyl-[acyl-carrier-protein] dehydratase: fabZ (UNDYM_2557).
Step 4: But-2-enoyl-[acyl-carrier protein] => Butyryl-[acp]. Reaction R04429 or R04430.
Step 5: Butyryl-[acp] + Malonyl-[acyl-carrier protein] => 3-Oxohexanoyl-[acp]. Butyryl-[acp] + Malonyl-[acyl-carrier protein] <=> 3-Oxohexanoyl-[acp] + CO2 + Acyl-carrier protein (R04952, EC 2.3.1.179). Catalysed by 3-oxoacyl-[acyl-carrier-protein] synthase II: fabF.
Step 6: 3-Oxohexanoyl-[acp] => (3R)-3-Hydroxyhexanoyl-[acyl-carrier protein]. Reaction R04953.
Step 7: (3R)-3-Hydroxyhexanoyl-[acyl-carrier protein] => trans-Hex-2-enoyl-[acp]. (3R)-3-Hydroxyhexanoyl-[acyl-carrier protein] <=> trans-Hex-2-enoyl-[acp] + H2O (R04954, EC 4.2.1.59). Catalysed by 3-hydroxyacyl-[acyl-carrier-protein] dehydratase: fabZ.
Step 8: trans-Hex-2-enoyl-[acp] => Hexanoyl-[acp]. Reaction R04955 or R04956.
Step 9: Hexanoyl-[acp] + Malonyl-[acyl-carrier protein] => 3-Oxooctanoyl-[acp]. Hexanoyl-[acp] + Malonyl-[acyl-carrier protein] <=> 3-Oxooctanoyl-[acp] + CO2 + Acyl-carrier protein (R04957, EC 2.3.1.179). Catalysed by 3-oxoacyl-[acyl-carrier-protein] synthase II: fabF.
Step 10: 3-Oxooctanoyl-[acp] => (3R)-3-Hydroxyoctanoyl-[acyl-carrier protein]. Reaction R04536.
Step 11: (3R)-3-Hydroxyoctanoyl-[acyl-carrier protein] => trans-Oct-2-enoyl-[acp]. (3R)-3-Hydroxyoctanoyl-[acyl-carrier protein] <=> trans-Oct-2-enoyl-[acp] + H2O (R04537, EC 4.2.1.59). Catalysed by 3-hydroxyacyl-[acyl-carrier-protein] dehydratase: fabZ.
Step 12: trans-Oct-2-enoyl-[acp] => Octanoyl-[acp]. Reaction R04958 or R04959.
Step 13: Octanoyl-[acp] + Malonyl-[acyl-carrier protein] => 3-Oxodecanoyl-[acp]. Octanoyl-[acp] + Malonyl-[acyl-carrier protein] <=> 3-Oxodecanoyl-[acp] + CO2 + Acyl-carrier protein (R04960, EC 2.3.1.179). Catalysed by 3-oxoacyl-[acyl-carrier-protein] synthase II: fabF.
Step 14: 3-Oxodecanoyl-[acp] => (3R)-3-Hydroxydecanoyl-[acyl-carrier protein]. Reaction R04534.
Step 15: (3R)-3-Hydroxydecanoyl-[acyl-carrier protein] => trans-Dec-2-enoyl-[acp]. (3R)-3-Hydroxydecanoyl-[acyl-carrier protein] <=> trans-Dec-2-enoyl-[acp] + H2O (R04535, EC 4.2.1.59). Catalysed by 3-hydroxyacyl-[acyl-carrier-protein] dehydratase: fabZ.
Step 16: trans-Dec-2-enoyl-[acp] => Decanoyl-[acp]. Reaction R04961 or R04962.
Step 17: Decanoyl-[acp] + Malonyl-[acyl-carrier protein] => 3-Oxododecanoyl-[acp]. Decanoyl-[acp] + Malonyl-[acyl-carrier protein] <=> 3-Oxododecanoyl-[acp] + CO2 + Acyl-carrier protein (R04963, EC 2.3.1.179). Catalysed by 3-oxoacyl-[acyl-carrier-protein] synthase II: fabF.
Step 18: 3-Oxododecanoyl-[acp] => (3R)-3-Hydroxydodecanoyl-[acyl-carrier protein]. Reaction R04964.
Step 19: (3R)-3-Hydroxydodecanoyl-[acyl-carrier protein] => trans-Dodec-2-enoyl-[acp]. (3R)-3-Hydroxydodecanoyl-[acyl-carrier protein] <=> trans-Dodec-2-enoyl-[acp] + H2O (R04965, EC 4.2.1.59). Catalysed by 3-hydroxyacyl-[acyl-carrier-protein] dehydratase: fabZ.
Step 20: trans-Dodec-2-enoyl-[acp] => Dodecanoyl-[acyl-carrier protein]. Reaction R04724 or R04725.
Step 21: Dodecanoyl-[acyl-carrier protein] + Malonyl-[acyl-carrier protein] => 3-Oxotetradecanoyl-[acp]. Dodecanoyl-[acyl-carrier protein] + Malonyl-[acyl-carrier protein] <=> 3-Oxotetradecanoyl-[acp] + CO2 + Acyl-carrier protein (R04726, EC 2.3.1.179). Catalysed by 3-oxoacyl-[acyl-carrier-protein] synthase II: fabF.
Step 22: 3-Oxotetradecanoyl-[acp] => (3R)-3-Hydroxytetradecanoyl-[acyl-carrier protein]. Reaction R04566.
Step 23: (3R)-3-Hydroxytetradecanoyl-[acyl-carrier protein] => trans-Tetradec-2-enoyl-[acp]. (3R)-3-Hydroxytetradecanoyl-[acyl-carrier protein] <=> trans-Tetradec-2-enoyl-[acp] + H2O (R04568, EC 4.2.1.59). Catalysed by 3-hydroxyacyl-[acyl-carrier-protein] dehydratase: fabZ.
Step 24: trans-Tetradec-2-enoyl-[acp] => Tetradecanoyl-[acp]. Reaction R04966 or R04967.
Step 25: Tetradecanoyl-[acp] + Malonyl-[acyl-carrier protein] => 3-Oxohexadecanoyl-[acp]. Tetradecanoyl-[acp] + Malonyl-[acyl-carrier protein] <=> 3-Oxohexadecanoyl-[acp] + CO2 + Acyl-carrier protein (R04968, EC 2.3.1.179). Catalysed by 3-oxoacyl-[acyl-carrier-protein] synthase II: fabF.
Step 26: 3-Oxohexadecanoyl-[acp] => (3R)-3-Hydroxypalmitoyl-[acyl-carrier protein]. Reaction R04543.
Step 27: (3R)-3-Hydroxypalmitoyl-[acyl-carrier protein] => trans-Hexadec-2-enoyl-[acp]. (3R)-3-Hydroxypalmitoyl-[acyl-carrier protein] <=> trans-Hexadec-2-enoyl-[acp] + H2O (R04544, EC 4.2.1.59). Catalysed by 3-hydroxyacyl-[acyl-carrier-protein] dehydratase: fabZ.
Step 28: trans-Hexadec-2-enoyl-[acp] => Hexadecanoyl-[acp]. Reaction R04969 or R04970.

Fatty acid biosynthesis, initiation (module M00082, complete in this genome)
Step 1: Acetyl-CoA => Malonyl-CoA. ATP + Acetyl-CoA + HCO3- <=> ADP + Orthophosphate + Malonyl-CoA (R00742, EC 6.4.1.2). Catalysed by acetyl-CoA carboxylase, biotin carboxylase subunit: accC (UNDYM_4517); acetyl-CoA carboxylase carboxyl transferase subunit alpha: accA (UNDYM_2849); acetyl-CoA carboxylase carboxyl transferase subunit beta: accD (UNDYM_2936); acetyl-CoA carboxylase biotin carboxyl carrier protein: fabE (UNDYM_4518).
Step 2: Malonyl-CoA => Malonyl-[acyl-carrier protein]. Malonyl-CoA + Acyl-carrier protein <=> CoA + Malonyl-[acyl-carrier protein] (R01626, EC 2.3.1.39). Catalysed by [acyl-carrier-protein] S-malonyltransferase: mdcH (UNDYM_0379), fabD (UNDYM_2505).
Step 3: From the substrate of step 1: Acetyl-CoA => Acetyl-[acyl-carrier protein]. Reaction R01624.
Step 4: Acetyl-[acyl-carrier protein] + Malonyl-[acyl-carrier protein] => Acetoacetyl-[acp]. Reaction R04355 (fabF), as in step 1 of module M00083.
* Alternative to steps 3-4: Acetyl-CoA + Malonyl-[acyl-carrier protein] => Acetoacetyl-[acp]. Acetyl-CoA + Malonyl-[acyl-carrier protein] <=> Acetoacetyl-[acp] + CoA + CO2 (R10707, EC 2.3.1.180). Catalysed by 3-oxoacyl-[acyl-carrier-protein] synthase III: fabH (UNDYM_2504).

Further reactions
* Palmitoyl-CoA => trans-Hexadec-2-enoyl-CoA. Palmitoyl-CoA + FAD <=> trans-Hexadec-2-enoyl-CoA + FADH2 (R01279, EC 1.3.8.8). Catalysed by long-chain-acyl-CoA dehydrogenase: acd (UNDYM_2388).
* Tetradecanoyl-CoA => trans-Tetradec-2-enoyl-CoA. Tetradecanoyl-CoA + FAD <=> trans-Tetradec-2-enoyl-CoA + FADH2 (R03990, EC 1.3.8.8). Catalysed by long-chain-acyl-CoA dehydrogenase: acd.
* Lauroyl-CoA => 2-trans-Dodecenoyl-CoA. Lauroyl-CoA + FAD <=> 2-trans-Dodecenoyl-CoA + FADH2 (R03857, EC 1.3.8.8). Catalysed by long-chain-acyl-CoA dehydrogenase: acd.
* Decanoyl-CoA => trans-Dec-2-enoyl-CoA. Decanoyl-CoA + FAD <=> trans-Dec-2-enoyl-CoA + FADH2 (R04754, EC 1.3.8.8). Catalysed by long-chain-acyl-CoA dehydrogenase: acd.
* Octanoyl-CoA => trans-Oct-2-enoyl-CoA. Octanoyl-CoA + FAD <=> trans-Oct-2-enoyl-CoA + FADH2 (R03777, EC 1.3.8.8). Catalysed by long-chain-acyl-CoA dehydrogenase: acd.
* Hexanoyl-CoA => trans-Hex-2-enoyl-CoA. Hexanoyl-CoA + FAD <=> trans-Hex-2-enoyl-CoA + FADH2 (R04751, EC 1.3.8.1, 1.3.8.8). Catalysed by butyryl-CoA dehydrogenase: acads (UNDYM_5382); long-chain-acyl-CoA dehydrogenase: acd.
* Butanoyl-CoA <=> Crotonoyl-CoA. Butanoyl-CoA + FAD <=> FADH2 + Crotonoyl-CoA (R01175, EC 1.3.8.1). Catalysed by butyryl-CoA dehydrogenase: acads.
* Hexadecanoic acid => Palmitoyl-CoA. ATP + Hexadecanoic acid + CoA <=> AMP + Palmitoyl-CoA + Diphosphate (R01280, EC 6.2.1.3). Catalysed by long-chain-fatty-acid---CoA ligase: fadD (UNDYM_3480).
* Hexadecanoyl-[acp] => 3-Oxostearoyl-[acp]. Hexadecanoyl-[acp] + Malonyl-[acyl-carrier protein] <=> 3-Oxostearoyl-[acp] + Acyl-carrier protein + CO2 (R07762, EC 2.3.1.179). Catalysed by 3-oxoacyl-[acyl-carrier-protein] synthase II: fabF.
* (3R)-3-Hydroxyoctadecanoyl-[acyl-carrier protein] => (2E)-Octadecenoyl-[acp]. (3R)-3-Hydroxyoctadecanoyl-[acyl-carrier protein] <=> (2E)-Octadecenoyl-[acp] + H2O (R07764, EC 2.3.1.-, 4.2.1.-). Catalysed by 3-hydroxyacyl-[acyl-carrier-protein] dehydratase: fabZ.

Modules complete in this genome
* beta-Oxidation, acyl-CoA synthesis (M00086)
* Fatty acid biosynthesis, initiation (M00082)
* Fatty acid biosynthesis, elongation (M00083)
* beta-Oxidation (M00087)
